Generic genome-scale metabolic model of Homo sapiens (saracardoso/Metabolic_Models): Transport reactions (part 17 of 20)
Organism: Homo sapiens
4035 reactions and 586 genes.

3264. Dst_Antigen (Mucin O-Glycan) Export
   disialyl-T antigen [Golgi apparatus] -> disialyl-T antigen [extracellular]
   Evidence: PMID 25901891

3265. De-Fuc Form of Pa6 (W/O Peptide Linkage) Transport, Lysosome to Extracellular
   de-Fuc form of PA6 (wo peptide linkage) [extracellular] <-> de-Fuc form of PA6 (wo peptide linkage) [cytosol]
   Evidence: PMID 25901891

3266. Stn_Antigen (Mucin O-Glycan) Export
   sialyl-Tn antigen [Golgi apparatus] -> sialyl-Tn antigen [extracellular]
   Evidence: PMID 25901891

3267. Transport of F1Alpha, Lysosomal, EC 6.2.1.2
   F1alpha [extracellular] <-> F1alpha [lysosome]

3268. HMR_8259
   F1alpha [Golgi apparatus] <-> F1alpha [lysosome]
   MetaNetX MNXR99085

3269. Transport of F1Alpha, Golgi Apparatus
   F1alpha [extracellular] <-> F1alpha [Golgi apparatus]

3270. Transport of gncore  1, Golgi Apparatus
   glcnac-alpha-1,4-core 1 [Golgi apparatus] <-> glcnac-alpha-1,4-core 1 [cytosol]

3271. Extracellular Transport of gncore  1
   glcnac-alpha-1,4-core 1 [cytosol] <-> glcnac-alpha-1,4-core 1 [extracellular]

3272. Transport of 3-(4-Hydroxyphenyl)Lactate, Mitochondrial
   4-hydroxyphenyllactate [cytosol] + H+ [cytosol] <-> H+ [mitochondria] + 4-hydroxyphenyllactate [mitochondria]

3273. Transport of 3-Hydroxy-Isobutyrate, Mitochondrial
   3-hydroxyisobutyrate [mitochondria] -> 3-hydroxyisobutyrate [cytosol]

3274. Transport of 3-Hydroxy-2-Methylpropanoate, Diffusion, EC 3.1.1.4
   3-hydroxyisobutyrate [cytosol] <-> 3-hydroxyisobutyrate [extracellular]

3275. Transport of 3-Hydroxypropionate, Mitochondrial
   hydracrylate [cytosol] <-> hydracrylate [mitochondria]

3276. Transport of N-Acetyl-L-Glutamate, Mitochondrial, EC 6.2.1.2
   N-acetyl-L-glutamate [cytosol] <-> N-acetyl-L-glutamate [mitochondria]

3277. Transport of Phosphatidyl Glycerol Phosphate, Mitochondrial, EC 6.2.1.2
   PGP-CL pool [mitochondria] <-> PGP-CL pool [cytosol]

3278. Transport of O-Methylhippurate, Extracellular
   O-methylhippurate [cytosol] <-> O-methylhippurate [extracellular]
   Evidence: PMID 4436409

3279. Transport of 5Alpha-Cholest-7-En-3Beta-Ol, Endoplasmatic Reticulum
   lathosterol [cytosol] <-> lathosterol [endoplasmic reticulum]

3280. Transport of Phosphatidylglycerol, Endoplasmatic Reticulum
   PG-CL pool [mitochondria] <-> PG-CL pool [cytosol]

3281. Phosphatidylglycerol Transport, EC 3.1.3.18
   PG-CL pool [extracellular] <-> PG-CL pool [cytosol]
   Evidence: PMID 2164460, 6290284
   MetaNetX MNXR102544

3282. Phosphatidylglycerol Transport by ABCa3
   ATP [cytosol] + H2O [cytosol] + PG-CL pool [cytosol] -> ADP [cytosol] + H+ [cytosol] + Pi [cytosol] + PG-CL pool [extracellular]
   Genes: ABCA3

3283. Transport of Phosphorylase-Limit Dextrin
   glycogenin G4G4 [cytosol] <-> glycogenin G4G4 [extracellular]

3284. Transport of 3Alpha, 7Alpha-Dihydroxy-5Beta-Cholestanate, Active Transport
   3alpha,7alpha-dihydroxy-5beta-cholestanate [cytosol] + ATP [cytosol] + H2O [cytosol] -> ADP [cytosol] + H+ [cytosol] + Pi [cytosol] + 3alpha,7alpha-dihydroxy-5beta-cholestanate [extracellular]
   Genes: ABCB11 or ABCC3 or ABCC11
   Evidence: PMID 19498215

3285. Transport of 3Alpha, 7Alpha-Dihydroxy-5Beta-Cholestanate, Sodium Symport
   3alpha,7alpha-dihydroxy-5beta-cholestanate [cytosol] + Na+ [cytosol] <-> Na+ [extracellular] + 3alpha,7alpha-dihydroxy-5beta-cholestanate [extracellular]
   Genes: SLC10A1
   Evidence: PMID 19498215

3286. Transport of 3Alpha, 7Alpha, 12Alpha-Trihydroxy-5Beta-Cholestanoate, Active Transport
   3alpha,7alpha,12alpha-trihydroxy-5beta-cholestanate [cytosol] + ATP [cytosol] + H2O [cytosol] -> ADP [cytosol] + H+ [cytosol] + Pi [cytosol] + 3alpha,7alpha,12alpha-trihydroxy-5beta-cholestanate [extracellular]
   Genes: ABCB11 or ABCC3 or ABCC11
   Evidence: PMID 19498215

3287. Transport of 3Alpha, 7Alpha, 12Alpha-Trihydroxy-5Beta-Cholestanoate, Sodium Symport
   3alpha,7alpha,12alpha-trihydroxy-5beta-cholestanate [cytosol] + Na+ [cytosol] <-> Na+ [extracellular] + 3alpha,7alpha,12alpha-trihydroxy-5beta-cholestanate [extracellular]
   Genes: SLC10A1
   Evidence: PMID 19498215

3288. Transport of 5Beta-Cholestane-3Alpha, 7Alpha, 26-Triol, Active Transport
   5beta-cholestane-3alpha,7alpha,26-triol [cytosol] + ATP [cytosol] + H2O [cytosol] -> ADP [cytosol] + H+ [cytosol] + Pi [cytosol] + 5beta-cholestane-3alpha,7alpha,26-triol [extracellular]
   Genes: ABCB11 or ABCC3 or ABCC11
   Evidence: PMID 19498215

3289. Transport of 5Beta-Cholestane-3Alpha, 7Alpha, 26-Triol, Sodium Symport
   5beta-cholestane-3alpha,7alpha,26-triol [cytosol] + Na+ [cytosol] <-> Na+ [extracellular] + 5beta-cholestane-3alpha,7alpha,26-triol [extracellular]
   Genes: SLC10A1
   Evidence: PMID 19498215

3290. Transport of 7-Ketolithocholate, Active Transport
   ATP [cytosol] + H2O [cytosol] + 7-Ketolithocholate [cytosol] -> ADP [cytosol] + H+ [cytosol] + Pi [cytosol] + 7-Ketolithocholate [extracellular]
   Genes: ABCB11 or ABCC3 or ABCC11
   Evidence: PMID 19498215

3291. Transport of 7-Ketolithocholate, Sodium Symport
   Na+ [cytosol] + 7-Ketolithocholate [cytosol] <-> Na+ [extracellular] + 7-Ketolithocholate [extracellular]
   Genes: SLC10A1
   Evidence: PMID 19498215

3292. Transport of Glycylleucine by the Apical Pept1 Amino Acid Transporters
   H+ [extracellular] + Glycylleucine [extracellular] -> H+ [cytosol] + Glycylleucine [cytosol]
   Genes: SLC15A1
   Evidence: PMID 7858848, 14965252, 14977407, 10330047
   MetaNetX MNXR100350

3293. Transport of Phenylpyruvate via Proton Symport
   H+ [extracellular] + phenylpyruvate [extracellular] <-> H+ [cytosol] + phenylpyruvate [cytosol]
   Genes: SLC16A7 or SLC16A3 or SLC16A1
   Evidence: PMID 4418160

3294. Transport of Phenylpyruvate via Proton Symport, Mitochondrial
   H+ [mitochondria] + phenylpyruvate [mitochondria] <-> H+ [cytosol] + phenylpyruvate [cytosol]
   Genes: MPC1 and MPC2
   Evidence: PMID 22883228, 25748677

3295. Transport 3-Methoxy-4-Hydroxymandelate, Extracellular
   vanillylmandelate [cytosol] -> vanillylmandelate [extracellular]
   Evidence: PMID 15317907

3296. Transport of Glyoxylate, Extracellular
   glyoxalate [cytosol] -> glyoxalate [extracellular]
   Evidence: PMID 17055076, 23966945
   MetaNetX MNXR100306

3297. 2-Methylbutyrylglycine Transport, Mitochondrial
   2-methylbutyrylglycine [mitochondria] -> 2-methylbutyrylglycine [cytosol]

3298. 3-Methyl-Crotonyl-Glycine Transport, Mitochondrial
   3-methylcrotonoylglycine [mitochondria] -> 3-methylcrotonoylglycine [cytosol]

3299. Isovalerylglycine Transport, Mitochondrial
   isovalerylglycine [mitochondria] -> isovalerylglycine [cytosol]

3300. Transport of N-Acetyl-Tyrosine into Cytosol
   N-Acetyl-Tyrosine [mitochondria] -> N-Acetyl-Tyrosine [cytosol]
   Evidence: PMID 7705801, 2507878, 11005799

3301. Secretion of N-Acetyl-Tyrosine
   N-Acetyl-Tyrosine [cytosol] -> N-Acetyl-Tyrosine [extracellular]
   Evidence: PMID 7705801, 2507878, 11005799

3302. Transport of Succinylacetone
   Succinylacetone [cytosol] -> Succinylacetone [extracellular]

3303. Transport of Acetyl-Vanilalanine
   N-Acetylvanilalanine [mitochondria] -> N-Acetylvanilalanine [cytosol]

3304. Secretion of Acetyl-Vanilalanine
   N-Acetylvanilalanine [cytosol] -> N-Acetylvanilalanine [extracellular]

3305. Secretion of Vanil-Lactate
   Vanil-Lactate [cytosol] -> Vanil-Lactate [extracellular]

3306. Transport of 2-Hydroxy-3-Methyl-Valerate
   2-Hydroxy-3-Methyl-Valerate [cytosol] <-> 2-Hydroxy-3-Methyl-Valerate [extracellular]

3307. Transport of 2-Hydroxy-Isovalerate
   2-Hydroxy-Isovalerate [cytosol] <-> 2-Hydroxy-Isovalerate [extracellular]

3308. Transport of 2-Methyl-3-Hydroxy-Butyrate, Mitochondrial
   2-Methyl-3-Hydroxy-Butyrate [mitochondria] -> 2-Methyl-3-Hydroxy-Butyrate [cytosol]

3309. Transport of 2-Methyl-3-Hydroxy-Butyrate, Extracellular
   2-Methyl-3-Hydroxy-Butyrate [cytosol] -> 2-Methyl-3-Hydroxy-Butyrate [extracellular]

3310. Transport of 2-Methyl-3-Oxo-Valerate, Mitochondrial
   2-Methyl-3-Oxo-Valerate [mitochondria] -> 2-Methyl-3-Oxo-Valerate [cytosol]

3311. Transport of 2-Methyl-3-Hydroxy-Valerate
   2-Methyl-3-Hydroxy-Valerate [cytosol] -> 2-Methyl-3-Hydroxy-Valerate [extracellular]

3312. Transport of 3-Hydroxy-3-Methyl-Glutarate
   3-Hydroxy-3-Methyl-Glutarate [cytosol] -> 3-Hydroxy-3-Methyl-Glutarate [extracellular]

3313. Transport of 3-Methyl-Glutaconate, Mitochondrial
   3-Methyl-Glutaconate [mitochondria] -> 3-Methyl-Glutaconate [cytosol]

3314. Transport of 3-Methyl-Glutaconate, Extracellular
   3-Methyl-Glutaconate [cytosol] -> 3-Methyl-Glutaconate [extracellular]

3315. Transport of 3-Methyl-Glutarate
   3-Methyl-Glutarate [cytosol] -> 3-Methyl-Glutarate [extracellular]

3316. Transport of Propionyl-Glycine, Mitochondrial
   Propionyl-Glycine [mitochondria] -> Propionyl-Glycine [cytosol]

3317. Transport of Propionyl-Glycine, Extracellular
   Propionyl-Glycine [cytosol] -> Propionyl-Glycine [extracellular]

3318. Transport of Mevalonate-Lactone
   Mevalonate-Lactone [cytosol] -> Mevalonate-Lactone [extracellular]
   Evidence: PMID 11522061

3319. Transport of Tiglylglycine, Mitochondrial
   Tiglyl Glycine [mitochondria] -> Tiglyl Glycine [cytosol]

3320. Transport of Tiglylglycine, Extracellular
   Tiglyl Glycine [cytosol] -> Tiglyl Glycine [extracellular]

3321. Transport of 3-Hydroxy-Glutarate, Mitochondrial
   3-Hydroxy-Glutarate [mitochondria] -> 3-Hydroxy-Glutarate [cytosol]
   Evidence: PMID 16573641, 18348873, 16111821

3322. Transport of 3-Hydroxy-Glutarate, Extracellular
   3-Hydroxy-Glutarate [cytosol] -> 3-Hydroxy-Glutarate [extracellular]
   Evidence: PMID 16573641, 18348873, 16111821

3323. Transport of Glutaconate, Mitochondrial
   Glutaconate [mitochondria] -> Glutaconate [cytosol]
   Evidence: PMID 15922108

3324. Transport of Glutaconate, Extracellular
   Glutaconate [cytosol] -> Glutaconate [extracellular]
   Evidence: PMID 15922108

3325. Transport of 3-Hydroxy-Isovalerate, Mitochondrial
   3-Hydroxyisovaleric Acid [mitochondria] -> 3-Hydroxyisovaleric Acid [cytosol]
   Evidence: PMID 4684367, 7116632

3326. Transport of 3-Hydroxy-Isovalerate, Extracellular
   3-Hydroxyisovaleric Acid [cytosol] -> 3-Hydroxyisovaleric Acid [extracellular]
   Evidence: PMID 4684367, 7116632

3327. Transport of 3-Hydroxy-Adipate, Peroxisomal
   3-Hydroxy-Adipate [peroxisome] -> 3-Hydroxy-Adipate [cytosol]
   Evidence: PMID 2739576

3328. Transport of 3-Hydroxy-Adipate, Extracellular
   3-Hydroxy-Adipate [cytosol] -> 3-Hydroxy-Adipate [extracellular]
   Evidence: PMID 2739576

3329. Transportof 3-Hydroxy-Sebacic Acid, Peroxisomal
   3-Hydroxy-Sebacic Acid [peroxisome] -> 3-Hydroxy-Sebacic Acid [cytosol]
   Evidence: PMID 8295400, 14708889, 1444166

3330. Transport of 3-Hydroxy-Sebacic Acid, Extracellular, EC 2.3.1.1
   3-Hydroxy-Sebacic Acid [cytosol] -> 3-Hydroxy-Sebacic Acid [extracellular]
   Evidence: PMID 8295400, 14708889, 1444166

3331. Transport of 3-Hydoxy-Suberic Acid, Peroxisomal
   3-Hydoxy-Suberic Acid [peroxisome] -> 3-Hydoxy-Suberic Acid [cytosol]
   Evidence: PMID 2001377

3332. Transport of 3-Hydoxy-Suberic Acid, Extracellular
   3-Hydoxy-Suberic Acid [cytosol] -> 3-Hydoxy-Suberic Acid [extracellular]
   Evidence: PMID 2001377

3333. Transport of 5-Hydroxy-Hexanoate, Extracellular, EC 2.6.1.2
   5-Hydroxyhexanoic Acid [cytosol] -> 5-Hydroxyhexanoic Acid [extracellular]
   Evidence: PMID 8371066

3334. Transport of 7-Hydroxy-Octanoate, Extracellular
   7-Hydroxy-Octanoate [cytosol] -> 7-Hydroxy-Octanoate [extracellular]
   Evidence: PMID 8799296, 2094705

3335. Transport of Ethylmalonic Acid
   Ethylmalonic Acid [cytosol] -> Ethylmalonic Acid [extracellular]
   Evidence: PMID 500826, 8283379, 22133302, 8725270

3336. Transport of Hexanoyl-Glycine
   Hexanoyl-Glycine [cytosol] -> Hexanoyl-Glycine [extracellular]
   Evidence: PMID 500826, 8283379, 22133302, 8725270

3337. Transport of Methyl-Succinate
   Methyl-Succinate [cytosol] -> Methyl-Succinate [extracellular]
   Evidence: PMID 8799296, 2094705

3338. Transport of Suberyl-Glycine
   Suberyl-Glycine [cytosol] -> Suberyl-Glycine [extracellular]
   Evidence: PMID 2775902, 947635

3339. Transport of 4-Hydroxy-Butyrate, Mitochondrial
   4-Hydroxy-Butyrate [mitochondria] -> 4-Hydroxy-Butyrate [cytosol]
   Evidence: PMID 9553943, 3126356

3340. Transport of 4-Hydroxy-Butyrate, Extracellular
   4-Hydroxy-Butyrate [cytosol] -> 4-Hydroxy-Butyrate [extracellular]
   Evidence: PMID 9553943, 3126356

3341. 1-Alkyl 2-Acylglycerol 3-Phosphocholine Transport, EC 3.6.3.44, 3.6.3.1
   1-alkyl-2-lysoglycerol-3-phosphocholine [cytosol] + ATP [cytosol] + H2O [cytosol] -> 1-alkyl-2-lysoglycerol-3-phosphocholine [extracellular] + ADP [cytosol] + H+ [cytosol] + Pi [cytosol]
   Genes: ABCB4 or ATP8B1 or ATP8B2 or ABCA1 or ATP10A
   Evidence: PMID 9070263, 11355874, 25947375

3342. Transport of 1-Alkyl 2-Acteylglycerol 3-Phosphocholine, EC 3.6.3.44, 3.6.3.1
   2-acetyl-1-alkyl-sn-glycero-3-phosphocholine [cytosol] + ATP [cytosol] + H2O [cytosol] -> 2-acetyl-1-alkyl-sn-glycero-3-phosphocholine [extracellular] + ADP [cytosol] + H+ [cytosol] + Pi [cytosol]
   Genes: ABCB4 or ATP8B1 or ATP8B2 or ABCA1 or ATP10A
   Evidence: PMID 9070263, 11355874, 25947375

3343. Transport of Sphingomyeline
   SM pool [cytosol] -> SM pool [extracellular]

3344. Extracellular Transport of Digalactosylceramidesulfate, Active Transport, EC 3.6.3.44
   ATP [cytosol] + digalactosylceramidesulfate [cytosol] + H2O [cytosol] -> ADP [cytosol] + digalactosylceramidesulfate [extracellular] + H+ [cytosol] + Pi [cytosol]
   Genes: ABCB1 or ABCC1

3345. Extracellular Transport of Sphingomyeline, Active Transport, EC 3.6.3.44
   ATP [cytosol] + H2O [cytosol] + SM pool [cytosol] -> ADP [cytosol] + H+ [cytosol] + Pi [cytosol] + SM pool [extracellular]
   Genes: ABCB1 or ABCC1

3346. Transport of 2-Hydroxy-Glutarate, Extracellular
   2-Hydroxy-Glutarate [cytosol] -> 2-Hydroxy-Glutarate [extracellular]
   Evidence: PMID 16573641

3347. Transport of Glutarate, Extracellular
   Glutarate [cytosol] -> Glutarate [extracellular]

3348. Transport of 7Z, 10Z-Hexadecadienoic Acid into Cytosol
   7Z,10Z-Hexadecadienoic Acid [mitochondria] + H+ [inner mitochondria] -> H+ [mitochondria] + 7Z,10Z-Hexadecadienoic Acid [cytosol]
   Genes: UCP1
   Evidence: PMID 20388489, 18628202, 11446442, 10428973

3349. Transport of 7Z, 10Z-Hexadecadienoic Acid into Extracellular Space
   ATP [cytosol] + H2O [cytosol] + 7Z,10Z-Hexadecadienoic Acid [cytosol] -> ADP [cytosol] + H+ [cytosol] + Pi [cytosol] + 7Z,10Z-Hexadecadienoic Acid [extracellular]
   Evidence: PMID 24653705, 9831619, 5555776, 23104810

3350. Transport of 7, 10, 13-Hexadecatrienoic Acid into Cytosol
   (Z,Z,Z)-7,10,13-Hexadecatrienoic Acid [mitochondria] + H+ [inner mitochondria] -> H+ [mitochondria] + (Z,Z,Z)-7,10,13-Hexadecatrienoic Acid [cytosol]
   Genes: UCP1
   Evidence: PMID 20388489, 18628202, 11446442, 10428973

3351. Transport of 7, 10, 13-Hexadecatrienoic Acid into Extracellular Space
   ATP [cytosol] + H2O [cytosol] + (Z,Z,Z)-7,10,13-Hexadecatrienoic Acid [cytosol] -> ADP [cytosol] + H+ [cytosol] + Pi [cytosol] + (Z,Z,Z)-7,10,13-Hexadecatrienoic Acid [extracellular]
   Evidence: PMID 24653705, 9831619, 5555776, 23104810

3352. Transport of Trans-Delta-2-Heptadecanoic Acid, Mitochondrial
   Trans-Delta-2-Heptadecanoic Acid [mitochondria] + H+ [inner mitochondria] -> H+ [mitochondria] + Trans-Delta-2-Heptadecanoic Acid [cytosol]
   Genes: UCP1
   Evidence: PMID 20388489, 18628202, 11446442, 10428973

3353. Transport of Trans-Delta-2-Heptadecanoic Acid, Extracellular
   ATP [cytosol] + H2O [cytosol] + Trans-Delta-2-Heptadecanoic Acid [cytosol] -> ADP [cytosol] + H+ [cytosol] + Pi [cytosol] + Trans-Delta-2-Heptadecanoic Acid [extracellular]
   Evidence: PMID 24653705, 9831619, 5555776, 23104810

3354. Transport of Trans, Cis, Cis-2, 11, 14-Eicosatrienoic Acid
   ATP [cytosol] + H2O [cytosol] + Trans,Cis,Cis-2,11,14-Eicosatrienoic Acid [cytosol] -> ADP [cytosol] + H+ [cytosol] + Pi [cytosol] + Trans,Cis,Cis-2,11,14-Eicosatrienoic Acid [extracellular]

3355. Transport of 5, 8, 11, 14, 17-Eicosapentenoic Acid, Mitochondrial
   5,8,11,14,17-Eicosapentenoic Acid [mitochondria] + H+ [inner mitochondria] -> H+ [mitochondria] + 5,8,11,14,17-Eicosapentenoic Acid [cytosol]
   Genes: UCP1
   Evidence: PMID 20388489, 18628202, 11446442, 10428973

3356. Transport of 5, 8, 11, 14, 17-Eicosapentenoic Acid, Extracellular Space
   ATP [cytosol] + H2O [cytosol] + 5,8,11,14,17-Eicosapentenoic Acid [cytosol] -> ADP [cytosol] + H+ [cytosol] + Pi [cytosol] + 5,8,11,14,17-Eicosapentenoic Acid [extracellular]
   Evidence: PMID 24653705, 9831619, 5555776, 23104810

3357. Transport of Androst-4-Ene-3, 17-Dione, Extracellular
   4-androstene-3,17-dione [cytosol] + ATP [cytosol] + H2O [cytosol] -> ADP [cytosol] + H+ [cytosol] + Pi [cytosol] + 4-androstene-3,17-dione [extracellular]
   Genes: ABCB1
   Evidence: PMID 15290871

3358. Transport of 5Alpha-Androstane-3Alpha, 17Beta-Diol, Extracellular
   5alpha-androstane-3alpha,17beta-diol [cytosol] + ATP [cytosol] + H2O [cytosol] -> ADP [cytosol] + H+ [cytosol] + Pi [cytosol] + 5alpha-androstane-3alpha,17beta-diol [extracellular]
   Genes: ABCB1
   Evidence: PMID 15290871

3359. Transport of 2-Hydroxyestradiol-17Beta, Extracellular
   2-hydroxyestradiol-17beta [cytosol] + ATP [cytosol] + H2O [cytosol] -> ADP [cytosol] + H+ [cytosol] + Pi [cytosol] + 2-hydroxyestradiol-17beta [extracellular]
   Genes: ABCB1
   Evidence: PMID 15290871

3360. Transport of 2-Methoxyestrone, Extracellular
   2-methoxyestrone [cytosol] + ATP [cytosol] + H2O [cytosol] -> ADP [cytosol] + H+ [cytosol] + Pi [cytosol] + 2-methoxyestrone [extracellular]
   Genes: ABCB1
   Evidence: PMID 15290871

3361. Transport of 2-Methoxyestradiol-17Beta, Extracellular
   2-methoxyestradiol-17beta [cytosol] + ATP [cytosol] + H2O [cytosol] -> ADP [cytosol] + H+ [cytosol] + Pi [cytosol] + 2-methoxyestradiol-17beta [extracellular]
   Genes: ABCB1
   Evidence: PMID 15290871

3362. Transport of 21-Hydroxyallopregnanolone, Extracellular
   21-hydroxyallopregnanolone [cytosol] + ATP [cytosol] + H2O [cytosol] -> ADP [cytosol] + H+ [cytosol] + Pi [cytosol] + 21-hydroxyallopregnanolone [extracellular]
   Genes: ABCB1
   Evidence: PMID 15290871

3363. Transport of 11-Deoxycortisol, Extracellular
   11-deoxycortisol [cytosol] + ATP [cytosol] + H2O [cytosol] -> ADP [cytosol] + H+ [cytosol] + Pi [cytosol] + 11-deoxycortisol [extracellular]
   Genes: ABCB1
   Evidence: PMID 15290871

3364. Transport of 11-Deoxycorticosterone, Extracellular
   11-deoxycorticosterone [cytosol] + ATP [cytosol] + H2O [cytosol] -> ADP [cytosol] + H+ [cytosol] + Pi [cytosol] + 11-deoxycorticosterone [extracellular]
   Genes: ABCB1
   Evidence: PMID 15290871

3365. Transport of Pregnenolone, Extracellular
   ATP [cytosol] + H2O [cytosol] + pregnenolone [cytosol] -> ADP [cytosol] + H+ [cytosol] + Pi [cytosol] + pregnenolone [extracellular]
   Genes: ABCB1
   Evidence: PMID 15290871

3366. Transport of Allopregnanolone, Extracellular
   allopregnanolone [cytosol] + ATP [cytosol] + H2O [cytosol] -> ADP [cytosol] + H+ [cytosol] + Pi [cytosol] + allopregnanolone [extracellular]
   Genes: ABCB1
   Evidence: PMID 15290871

3367. Transport of 17Alpha-Hydroxyprogesterone, Extracellular
   17alpha-hydroxyprogesterone [cytosol] + ATP [cytosol] + H2O [cytosol] -> ADP [cytosol] + H+ [cytosol] + Pi [cytosol] + 17alpha-hydroxyprogesterone [extracellular]
   Genes: ABCB1
   Evidence: PMID 15290871

3368. Transport of 17Alpha-Hydroxypregnenolone, Extracellular
   17alpha-hydroxypregnenolone [cytosol] + ATP [cytosol] + H2O [cytosol] -> ADP [cytosol] + H+ [cytosol] + Pi [cytosol] + 17alpha-hydroxypregnenolone [extracellular]
   Genes: ABCB1
   Evidence: PMID 15290871

3369. Transport of 5Alpha-Pregnane-3, 20-Dione, Extracellular
   5alpha-pregnane-3,20-dione [cytosol] + ATP [cytosol] + H2O [cytosol] -> ADP [cytosol] + H+ [cytosol] + Pi [cytosol] + 5alpha-pregnane-3,20-dione [extracellular]
   Genes: ABCB1
   Evidence: PMID 15290871

3370. Transport of Pregnenolone Sulfate, Extracellular
   ATP [cytosol] + H2O [cytosol] + pregnenolone sulfate [cytosol] -> ADP [cytosol] + H+ [cytosol] + Pi [cytosol] + pregnenolone sulfate [extracellular]
   Genes: ABCB1
   Evidence: PMID 15290871

3371. Transport of 17Alpha-Hydroxypregnenolone Sulfate, Extracellular
   17alpha-hydroxypregnenolone sulfate [cytosol] + ATP [cytosol] + H2O [cytosol] -> ADP [cytosol] + H+ [cytosol] + Pi [cytosol] + 17alpha-hydroxypregnenolone sulfate [extracellular]
   Genes: ABCB1
   Evidence: PMID 15290871

3372. Transport (ATP-Dependent) into Extracellular Space, EC 3.6.3.44
   4-hydroxy-2-nonenal [cytosol] + ATP [cytosol] + H2O [cytosol] -> ADP [cytosol] + H+ [cytosol] + Pi [cytosol] + 4-hydroxy-2-nonenal [extracellular]
   Genes: ABCC1
   Evidence: PMID 17121932

3373. Transport by Glut-5 Transporter into Extracellular Space
   D-glucarate [extracellular] <-> D-glucarate [cytosol]
   Genes: SLC2A5
   Evidence: PMID 23084044

3374. 2-Hydroxyphenylacetate Proton Symport, Cytosol, EC 3.6.3.44
   2-hydroxyphenylacetate [cytosol] + H+ [cytosol] <-> H+ [extracellular] + 2-hydroxyphenylacetate [extracellular]
   Genes: SLC16A1
   Evidence: PMID 15686408

3375. N (8)-Acetylspermidinium Transport, Cytosol
   N8-acetylspermidine [cytosol] <-> N8-acetylspermidine [extracellular]
   Genes: SLC22A1
   Evidence: PMID 23851697

3376. Facilitated Diffusion Through Uniport Oct1 into Extracellular Space, EC 3.6.3.44
   N-methylhistamine [cytosol] <-> N-methylhistamine [extracellular]
   Genes: SLC22A3
   Evidence: PMID 12883891, 16648665

3377. Facilitated Diffusion Through Uniport Oct2 into Extracellular Space
   N-methylsalsolinol [cytosol] <-> N-methylsalsolinol [extracellular]
   Genes: SLC22A2
   Evidence: PMID 17460754

3378. Transport by Pmat Transporter into Extracellular Space, EC 3.6.3.44
   H+ [cytosol] + N-methylsalsolinol [cytosol] <-> H+ [extracellular] + N-methylsalsolinol [extracellular]
   Genes: SLC29A4
   Evidence: PMID 26376205

3379. Facilitated Diffusion Through Uniport Oct2 into Extracellular Space, EC 3.6.3.44
   salsolinol [cytosol] <-> salsolinol [extracellular]
   Genes: SLC22A2
   Evidence: PMID 17460754

3380. Transport by Monocarboxylate Transporter-2 into Extracellular Space
   H+ [extracellular] + 2-oxobutyrate [extracellular] <-> 2-oxobutyrate [cytosol] + H+ [cytosol]
   Genes: SLC16A7
   Evidence: PMID 9786900

3381. HMR_5348
   2-oxobutyrate [cytosol] + H+ [cytosol] -> 2-oxobutyrate [mitochondria] + H+ [mitochondria]
   Genes: SLC16A8 or SLC16A6 or SLC16A7 or SLC16A3 or SLC16A1 or SLC16A4 or SLC16A5
   Evidence: PMID 12107270, 12739169, 12829793, 17245649, 18375207, 8476015, 8557697, 9786900
   MetaNetX MNXR94813

3382. HMR_5349
   2-oxobutyrate [mitochondria] + H+ [inner mitochondria] -> 2-oxobutyrate [cytosol] + H+ [mitochondria]
   Genes: SLC16A8 or SLC16A6 or SLC16A7 or SLC16A3 or SLC16A1 or SLC16A4 or SLC16A5
   Evidence: PMID 17603022, 6240978, 7876265
   MetaNetX MNXR105472

3383. Transport by ABCg2 into Extracellular Space, EC 3.6.3.44
   ATP [cytosol] + H2O [cytosol] + protoporphyrin [cytosol] -> ADP [cytosol] + H+ [cytosol] + Pi [cytosol] + protoporphyrin [extracellular]
   Genes: ABCG2
   Evidence: PMID 20705604

3384. Tyraminium Proton Symport, Cytosol, EC 3.6.3.44
   H+ [cytosol] + tyramine [cytosol] <-> H+ [extracellular] + tyramine [extracellular]
   Genes: SLC29A4
   Evidence: PMID 16099839

3385. Tyraminium Transport, Cytosol, EC 3.6.3.44
   tyramine [cytosol] <-> tyramine [extracellular]
   Genes: SLC22A2 or SLC22A3 or SLC22A1
   Evidence: PMID 16722235

3386. Tryptaminium Transport, Cytosol
   H+ [cytosol] + tryptamine [cytosol] <-> H+ [extracellular] + tryptamine [extracellular]
   Genes: SLC29A4
   Evidence: PMID 16099839, 22396231

3387. Transport in via Sodium Symport into Extracellular Space
   Na+ [extracellular] + selenomethionine [extracellular] -> Na+ [cytosol] + selenomethionine [cytosol]
   Genes: (CLTRN and SLC6A19) or (ACE2 and SLC6A19) or SLC38A1 or SLC38A2 or SLC22A5 or SLC6A14
   Evidence: PMID 2723818

3388. Assumed Passive Diffusion into Extracellular Space
   selenomethionine [extracellular] <-> selenomethionine [cytosol]

3389. Transport (ATP-Dependent) into Extracellular Space
   5(S)-HEPE [cytosol] + ATP [cytosol] + H2O [cytosol] -> ADP [cytosol] + H+ [cytosol] + Pi [cytosol] + 5(S)-HEPE [extracellular]
   Genes: ABCC1 or ABCC4
   Evidence: PMID 18353444, 23945567

3390. Transport (ATP-Dependent) into Extracellular Space, EC 3.6.3.44
   5,15-DiHETE [cytosol] + ATP [cytosol] + H2O [cytosol] -> ADP [cytosol] + H+ [cytosol] + Pi [cytosol] + 5,15-DiHETE [extracellular]
   Genes: ABCC1 or ABCC4
   Evidence: PMID 18353444, 23945567

3391. Transport (ATP-Dependent) into Extracellular Space
   15-deoxy-prostaglandin J2 [cytosol] + ATP [cytosol] + H2O [cytosol] -> ADP [cytosol] + H+ [cytosol] + Pi [cytosol] + 15-deoxy-prostaglandin J2 [extracellular]
   Genes: ABCC1 or ABCC4
   Evidence: PMID 12835412, 18353444

3392. Transport (ATP-Dependent) into Extracellular Space, EC 3.6.3.44
   11-dehydro-thromboxane B2 [cytosol] + ATP [cytosol] + H2O [cytosol] -> ADP [cytosol] + H+ [cytosol] + Pi [cytosol] + 11-dehydro-thromboxane B2 [extracellular]
   Genes: ABCC1 or ABCC4
   Evidence: PMID 12835412, 18353444

3393. Transport by Ent1/Ent2 into Extracellular Space
   quinonoid dihydrobiopterin [extracellular] <-> quinonoid dihydrobiopterin [cytosol]
   Genes: SLC29A1 or SLC29A2
   Evidence: PMID 20956085

3394. Export Mediated by ATP Binding Cassette (ABC) Transporters, EC 3.6.3.44
   ATP [cytosol] + H2O [cytosol] + sphingosine-1-phosphate [cytosol] -> ADP [cytosol] + H+ [cytosol] + Pi [cytosol] + sphingosine-1-phosphate [extracellular]
   Genes: ABCC1 or ABCA1

3395. Facilitated Diffusion Through Uniport Octs Transporters into Extracellular Space
   1,3-diaminopropane [cytosol] <-> 1,3-diaminopropane [extracellular]
   Genes: SLC22A2 or SLC22A3 or SLC22A1
   Evidence: PMID 23458604, 21128598

3396. (3, 4-Dihydroxyphenyl)Acetate (Dopac) Transport, Cytosol
   3,4-dihydroxyphenylacetate [cytosol] <-> 3,4-dihydroxyphenylacetate [extracellular]
   Genes: SLC22A8 or SLC22A6
   Evidence: PMID 14737013

3397. 3, 4-Dihydroxymandelate Transport, Cytosol
   3,4-dihydroxymandelate [cytosol] <-> 3,4-dihydroxymandelate [extracellular]
   Genes: SLC22A8 or SLC22A6
   Evidence: PMID 14737013

3398. 5-Methoxytryptophol Transport, Cytosol
   5-methoxytryptophol [cytosol] <-> 5-methoxytryptophol [extracellular]
   Genes: SLC22A8 or SLC22A6
   Evidence: PMID 14737013

3399. Transport of Isobutyrylglycine into Cytosol
   isobutyrylglycine [mitochondria] -> isobutyrylglycine [cytosol]
   Evidence: PMID 20836999

3400. Transport of Isobutyrylglycine into Extracellular Space, EC 3.1.2.2
   isobutyrylglycine [cytosol] -> isobutyrylglycine [extracellular]
   Evidence: PMID 20836999

3401. Transport of N-Acetyl-L-Cysteine into Cytosol
   N-acetyl-L-cysteine [mitochondria] <-> N-acetyl-L-cysteine [cytosol]

3402. Transport of N-Acetyl-L-Cysteine into Extracellular Space
   N-acetyl-L-cysteine [cytosol] <-> N-acetyl-L-cysteine [extracellular]

3403. Transport of Trans-4-Coumarate, Mitochondrial
   4-coumarate [mitochondria] <-> 4-coumarate [cytosol]

3404. Transport of 4-Hydroxybenzoate, Extracellular Space
   4-hydroxybenzoate [cytosol] -> 4-hydroxybenzoate [extracellular]

3405. Transport of Succinic Semialdehyde, Mitochondrial
   succinate semialdehyde [mitochondria] <-> succinate semialdehyde [cytosol]

3406. Transport of Succinic Semialdehyde, Extracellular Space, EC 3.1.2.2
   succinate semialdehyde [cytosol] <-> succinate semialdehyde [extracellular]

3407. Transport of 15(R)-HEPE, Endoplasmatic Reticulum, Active Transport
   15(R)-HEPE [endoplasmic reticulum] + ATP [endoplasmic reticulum] + H2O [endoplasmic reticulum] -> 15(R)-HEPE [cytosol] + ADP [endoplasmic reticulum] + H+ [endoplasmic reticulum] + Pi [endoplasmic reticulum]
   Evidence: PMID 24653705, 9831619, 5555776, 23104810

3408. Transport of 15(R)-HEPE, Extracellular Space, Active Transport, EC 3.1.2.2
   15(R)-HEPE [cytosol] + ATP [cytosol] + H2O [cytosol] -> ADP [cytosol] + H+ [cytosol] + Pi [cytosol] + 15(R)-HEPE [extracellular]
   Evidence: PMID 24653705, 9831619, 5555776, 23104810

3409. Transport of Succinic Semialdehyde, Mitochondrial
   ecgonine-methyl ester [endoplasmic reticulum] <-> ecgonine-methyl ester [cytosol]

3410. Transport of Succinic Semialdehyde, Extracellular Space
   ecgonine-methyl ester [cytosol] <-> ecgonine-methyl ester [extracellular]

3411. Transport of 12 Hydroxy Arachidonic Acid, Endoplasmatic Reticulum, Active Transport
   12-hydroxy-arachidonate [endoplasmic reticulum] + ATP [endoplasmic reticulum] + H2O [endoplasmic reticulum] -> ADP [endoplasmic reticulum] + H+ [endoplasmic reticulum] + Pi [endoplasmic reticulum] + 12-hydroxy-arachidonate [cytosol]
   Evidence: PMID 9831619, 5555776, 23104810

3412. Transport of 12 Hydroxy Arachidonic Acid, Extracellular Space, Active Transport
   ATP [cytosol] + H2O [cytosol] + 12-hydroxy-arachidonate [cytosol] -> ADP [cytosol] + H+ [cytosol] + Pi [cytosol] + 12-hydroxy-arachidonate [extracellular]
   Evidence: PMID 9831619, 5555776, 23104810

3413. Transport of 18 Hydroxy Arachidonic Acid, Endoplasmatic Reticulum, Active Transport
   18-hydroxy-arachidonate [endoplasmic reticulum] + ATP [endoplasmic reticulum] + H2O [endoplasmic reticulum] -> ADP [endoplasmic reticulum] + H+ [endoplasmic reticulum] + Pi [endoplasmic reticulum] + 18-hydroxy-arachidonate [cytosol]
   Evidence: PMID 9831619, 5555776, 23104810

3414. Transport of 18 Hydroxy Arachidonic Acid, Extracellular Space, Active Transport
   ATP [cytosol] + H2O [cytosol] + 18-hydroxy-arachidonate [cytosol] -> ADP [cytosol] + H+ [cytosol] + Pi [cytosol] + 18-hydroxy-arachidonate [extracellular]
   Evidence: PMID 9831619, 5555776, 23104810

3415. Transport of Squalene, Endoplasmatic Reticulum, within Chylomicron
   squalene [endoplasmic reticulum] -> squalene [cytosol]
   Evidence: PMID 10998465
   MetaNetX MNXR104530

3416. Transport of Squalene, Extracellular Space, within Chylomicron
   squalene [cytosol] -> squalene [extracellular]
   Evidence: PMID 10998465

3417. Transport of 5-Guanidino-2-Oxopentanoic Acid, Peroxisomal
   5-guanidino-2-oxopentanoate [peroxisome] <-> 5-guanidino-2-oxopentanoate [cytosol]

3418. Transport of 5-Guanidino-2-Oxopentanoic Acid, Extracellular
   5-guanidino-2-oxopentanoate [cytosol] <-> 5-guanidino-2-oxopentanoate [extracellular]

3419. Transport of 3Beta-Hydroxyandrost-5-En-17-One
   ATP [cytosol] + dehydroepiandrosterone [cytosol] + H2O [cytosol] -> ADP [cytosol] + H+ [cytosol] + Pi [cytosol] + dehydroepiandrosterone [extracellular]
   Evidence: PMID 15448171

3420. Transport of 16Alpha-Hydroxydehydroepiandrosterone, Endoplasmatic Reticulum
   16alpha-hydroxydehydroepiandrosterone [endoplasmic reticulum] + ATP [cytosol] + H2O [cytosol] -> ADP [cytosol] + H+ [cytosol] + Pi [cytosol] + 16alpha-hydroxydehydroepiandrosterone [cytosol]
   Evidence: PMID 15290871

3421. Transport of 16Alpha-Hydroxydehydroepiandrosterone, Extracellular
   ATP [cytosol] + H2O [cytosol] + 16alpha-hydroxydehydroepiandrosterone [cytosol] -> ADP [cytosol] + H+ [cytosol] + Pi [cytosol] + 16alpha-hydroxydehydroepiandrosterone [extracellular]
   Genes: ABCB1
   Evidence: PMID 15290871

3422. Transport of 5Alpha-Androstane-3, 17-Dione, Endoplasmatic Reticulum
   5alpha-androstane-3,17-dione [endoplasmic reticulum] + ATP [cytosol] + H2O [cytosol] -> 5alpha-androstane-3,17-dione [cytosol] + ADP [cytosol] + H+ [cytosol] + Pi [cytosol]
   Evidence: PMID 15290871

3423. Transport of 5Alpha-Androstane-3, 17-Dione, Extracellular
   5alpha-androstane-3,17-dione [cytosol] + ATP [cytosol] + H2O [cytosol] -> ADP [cytosol] + H+ [cytosol] + Pi [cytosol] + 5alpha-androstane-3,17-dione [extracellular]
   Genes: ABCB1
   Evidence: PMID 15290871

3424. Transport of Estrone, Extracellular
   ATP [cytosol] + estrone [cytosol] + H2O [cytosol] -> ADP [cytosol] + H+ [cytosol] + Pi [cytosol] + estrone [extracellular]
   Evidence: PMID 15290871, 11105986

3425. Transport of 2-Hydroxyestrone, Extracellular
   2-hydroxyestrone [cytosol] + ATP [cytosol] + H2O [cytosol] -> ADP [cytosol] + H+ [cytosol] + Pi [cytosol] + 2-hydroxyestrone [extracellular]
   Evidence: PMID 15290871, 11105986

3426. Transport of Cholesterol-Ester-Palm, Endoplasmatic Reticulum, within Lipoproteins
   cholesterol-ester-palm [endoplasmic reticulum] -> cholesterol-ester-palm [cytosol]
   Evidence: PMID 10998465

3427. Transport of Cholesterol-Ester-Palm, Extracellular Space, within Lipoproteins
   cholesterol-ester-palm [cytosol] -> cholesterol-ester-palm [extracellular]
   Evidence: PMID 10998465

3428. Transport of (24S)-24-Hydroxycholesterol, Endoplasmatic Reticulum, within Lipoproteins
   24-hydroxycholesterol [endoplasmic reticulum] -> 24-hydroxycholesterol [cytosol]
   Evidence: PMID 10998465

3429. Transport of (24S)-24-Hydroxycholesterol, Extracellular Space, within Lipoproteins
   24-hydroxycholesterol [cytosol] -> 24-hydroxycholesterol [extracellular]
   Evidence: PMID 10998465

3430. Transport of 25-Hydroxycholesterol, Endoplasmatic Reticulum, within Lipoproteins
   25-hydroxycholesterol [endoplasmic reticulum] -> 25-hydroxycholesterol [cytosol]
   Evidence: PMID 10998465

3431. Transport of 25-Hydroxycholesterol, Extracellular Space, within Lipoproteins
   25-hydroxycholesterol [cytosol] -> 25-hydroxycholesterol [extracellular]
   Evidence: PMID 10998465

3432. Transport of Desmosterol, Endoplasmatic Reticulum, within Lipoproteins
   desmosterol [endoplasmic reticulum] -> desmosterol [cytosol]
   Evidence: PMID 10998465

3433. Transport of Desmosterol, Extracellular Space, within Lipoproteins
   desmosterol [cytosol] -> desmosterol [extracellular]
   Evidence: PMID 10998465

3434. Transport of 3-Iodo-L-Tyrosine
   3-iodo-L-tyrosine [cytosol] + Na+ [extracellular] <-> Na+ [cytosol] + 3-iodo-L-tyrosine [extracellular]

3435. Transport of 3, 5-Diiodo-L-Tyrosine
   3,5-diiodo-L-tyrosine [cytosol] + Na+ [extracellular] <-> Na+ [cytosol] + 3,5-diiodo-L-tyrosine [extracellular]

3436. Transport of 13-Cis-Retinoate
   13-cis-retinoate [cytosol] <-> 13-cis-retinoate [extracellular]

3437. Transport of 9-Cis-Retinoate
   9-cis-retinoate [cytosol] <-> 9-cis-retinoate [extracellular]

3438. 2, 5-Dihydroxybenzoate Diffusion, Cytosol
   2,5-dihydroxybenzoate [cytosol] <-> 2,5-dihydroxybenzoate [extracellular]

3439. Formyl-N-Acetyl-5-Methoxykynurenamine Diffusion, Cytosol
   formyl-N-acetyl-5-methoxykynurenamine [cytosol] <-> formyl-N-acetyl-5-methoxykynurenamine [extracellular]

3440. Peroxynitrite Diffusion, Cytosol
   peroxynitrite [cytosol] <-> peroxynitrite [extracellular]
   Evidence: PMID 19267456

3441. Transport of HomocysteineThiolactone
   homocysteine-thiolactone [cytosol] <-> homocysteine-thiolactone [extracellular]
   Evidence: PMID 22406444

3442. Transport (ATP-Dependent) into Extracellular Space
   ATP [cytosol] + gamma-glutamyl-cysteine [cytosol] + H2O [cytosol] -> ADP [cytosol] + H+ [cytosol] + Pi [cytosol] + gamma-glutamyl-cysteine [extracellular]
   Evidence: PMID 12897433

3443. Melatonin Diffusion, Cytosol
   melatonin [cytosol] -> melatonin [extracellular]
   Evidence: PMID 15649735

3444. 6-Hydroxymelatonin Diffusion, Cytosol
   6-hydroxymelatonin [cytosol] -> 6-hydroxymelatonin [extracellular]

3445. Assumed Passive Diffusion into Extracellular Space
   picolinic acid [cytosol] <-> picolinic acid [extracellular]

3446. Assumed Passive Diffusion into Extracellular Space
   uroporphyrin I [cytosol] <-> uroporphyrin I [extracellular]

3447. Assumed Passive Diffusion into Extracellular Space
   porphobilinogen [cytosol] <-> porphobilinogen [extracellular]

3448. Assumed Passive Diffusion into Extracellular Space
   propane-1,2-diol [cytosol] <-> propane-1,2-diol [extracellular]

3449. Assumed Passive Diffusion into Extracellular Space
   S-adenosylmethioninamine [cytosol] <-> S-adenosylmethioninamine [extracellular]
   Evidence: PMID 12031851

3450. Assumed Passive Diffusion into Extracellular Space
   L-xylulose [cytosol] <-> L-xylulose [extracellular]

3451. Assumed Passive Diffusion into Extracellular Space
   D-xylulose [cytosol] <-> D-xylulose [extracellular]

3452. Assumed Passive Diffusion into Extracellular Space
   D-gluconic acid [cytosol] <-> D-gluconic acid [extracellular]

3453. Assumed Passive Diffusion into Extracellular Space
   malonic-dialdehyde [cytosol] <-> malonic-dialdehyde [extracellular]
   Evidence: PMID 7132582

3454. Assumed Passive Diffusion into Extracellular Space
   imidazole-4-acetate [extracellular] <-> imidazole-4-acetate [cytosol]

3455. Passive Diffusion into Extracellular Space
   sphinganine [extracellular] <-> sphinganine [cytosol]
   Evidence: PMID 16009329, 25133174

3456. HMR_8737
   sphinganine [cytosol] <-> sphinganine [endoplasmic reticulum]
   MetaNetX MNXR104483

3457. Assumed Passive Diffusion into Extracellular Space
   2-arachidonoylglycerol [cytosol] <-> 2-arachidonoylglycerol [extracellular]
   Evidence: PMID 16808043, 25817877

3458. Transport (ATP-Dependent) into Extracellular Space
   12,13-hydroxyoctadec-9(z)-enoate [cytosol] + ATP [cytosol] + H2O [cytosol] -> ADP [cytosol] + H+ [cytosol] + Pi [cytosol] + 12,13-hydroxyoctadec-9(z)-enoate [extracellular]
   Evidence: PMID 9831619, 5555776, 23104810

3459. Transport (ATP-Dependent) into Extracellular Space
   9,10-hydroxyoctadec-12(Z)-enoate [cytosol] + ATP [cytosol] + H2O [cytosol] -> ADP [cytosol] + H+ [cytosol] + Pi [cytosol] + 9,10-hydroxyoctadec-12(Z)-enoate [extracellular]
   Evidence: PMID 9831619, 5555776, 23104810

3460. Transport to Extracellular Space
   fructose-1,6-bisphosphate [cytosol] <-> fructose-1,6-bisphosphate [extracellular]